KBase model GCF_000017045.1: D-Glutamine and D-glutamate metabolism
Organism: Clostridium botulinum A str. Hall
3 reactions and 4 genes.
The model file names no subsystems; reactions are grouped by the subsystem or pathway that their identifiers have in BiGG, VMH, KEGG or MetaCyc, so a group may be only a fragment of its pathway.

1. UDP-N-acetylmuramate:L-alanine ligase (ADP-forming), EC 6.3.2.8
   ATP + L-Alanine + UDP-MurNAc → ADP + Phosphate + H+ + UDP-N-acetylmuramoyl-L-alanine  (cytosol)
   Genes: CLC_3526 and CLC_3067

2. UDP-N-acetylmuramoyl-L-alanine:D-glutamate ligase(ADP-forming), EC 6.3.2.9
   ATP + D-Glutamate + UDP-N-acetylmuramoyl-L-alanine → ADP + Phosphate + H+ + UDP-N-acetylmuramoyl-L-alanyl-D-glutamate  (cytosol)
   Genes: CLC_3480

3. glutamate racemase, EC 5.1.1.3
   L-Glutamate ⇌ D-Glutamate  (cytosol)
   Genes: CLC_3542